One subsystem of AGORA2 Streptococcus sobrinus TCI 53, a genome-scale metabolic model of Streptococcus sobrinus TCI 53, version 2.01: 9 reactions and 9 genes.

1. 5aizc decarboxylase, EC 4.1.1.21
   5-amino-1-(5-phospho-D-ribosyl)imidazole-4-carboxylate + H+ => 5-amino-1-(5-phospho-D-ribosyl)imidazole + CO2  (cytosol)
   Genes: (K15_RS0103295 and K15_RS0103300) or K15_RS0103300 or K15_RS0103295

2. Adenosine Deaminase, EC 3.5.4.4
   Adenosine + H2O + H+ => Inosine + Ammonium  (cytosol)
   Genes: K15_RS0104535

3. Purine-Nucleoside Phosphorylase (Inosine), EC 2.4.2.1, 2.4.2.15
   Inosine + phosphate <=> Hypoxanthine + alpha-D-Ribose 1-phosphate  (cytosol)
   Genes: K15_RS0110570 or K15_RS0107225 or K15_RS0103285

4. Purine-Nucleoside Phosphorylase (Deoxyinosine), EC 2.4.2.1, 2.4.2.4
   Deoxyinosine + phosphate <=> 2-Deoxy-D-ribose 1-phosphate + Hypoxanthine  (cytosol)
   Genes: K15_RS0103285 or K15_RS0107225 or K15_RS0110570

5. Purine-Nucleoside Phosphorylase (Deoxyadenosine), EC 2.4.2.1
   2-deoxyadenosine + phosphate <=> 2-Deoxy-D-ribose 1-phosphate + Adenine  (cytosol)
   Genes: K15_RS0103285 or K15_RS0107225 or K15_RS0110570

6. Purine-Nucleoside Phosphorylase (Deoxyguanosine), EC 2.4.2.1, 2.4.2.4
   Deoxyguanosine + phosphate <=> 2-Deoxy-D-ribose 1-phosphate + Guanine  (cytosol)
   Genes: K15_RS0110570 or K15_RS0103285 or K15_RS0107225

7. Purine-Nucleoside Phosphorylase (Guanosine), EC 2.4.2.1, 2.4.2.15
   Guanosine + phosphate <=> Guanine + alpha-D-Ribose 1-phosphate  (cytosol)
   Genes: K15_RS0110570 or K15_RS0103285 or K15_RS0107225

8. 5-Nucleotidase (IMP), EC 3.1.3.5, 3.1.3.99
   H2O + IMP => Inosine + phosphate  (cytosol)
   Genes: K15_RS0107410

9. xanthine phosphoribosyltransferase, EC 2.4.2.22, 2.4.2.8
   5-Phospho-alpha-D-ribose 1-diphosphate + Xanthine => Diphosphate + Xanthosine 5-phosphate  (cytosol)
   Genes: K15_RS0101310 or K15_RS0100730

Subsystem: Purine catabolism